Pathway: Bacterial secretion system - Rickettsia prowazekii BuV67-CWPP
KEGG pathway rpo03070
Organism: Rickettsia prowazekii BuV67-CWPP (Prokaryotes > Bacteria > Alphaproteobacteria > Rickettsia)
Derived from the reference map by orthology, which does not show that the pathway is active here.
Class: Environmental Information Processing > Membrane transport

[Genes]
- MA1_01090: outer membrane protein tolC precursor [K12340]
- secD (MA1_02800): preprotein translocase subunit SecD [K03072]
- secF (MA1_00545): preprotein translocase subunit SecF [K03074]
- secE (MA1_00640): preprotein translocase subunit SecE [K03073]
- secG (MA1_00375): preprotein translocase subunit SecG [K03075]
- secY (MA1_03065): preprotein translocase subunit SecY [K03076]
- yajC (MA1_02795): preprotein translocase subunit YajC [K03210]
- MA1_00225: membrane protein insertase [K03217]
- MA1_02755: preprotein translocase subunit SecA [K03070; EC 7.4.2.8]
- MA1_03750: signal recognition particle-docking protein FtsY [K03110]
- MA1_00335: preprotein translocase subunit SecB [K03071]
- MA1_00835: signal recognition particle protein [K03106; EC 3.6.5.4]
- tatA (MA1_03615): twin arginine translocase protein A [K03116]
- MA1_03785: Sec-independent protein translocase protein TatC [K03118]
- MA1_00485: type IV secretion system protein VirB3 [K03198]
- MA1_01385: conjugal transfer protein TrbG precursor [K03204]
- MA1_01405: VIRB9 protein precursor (virB9) [K03204]
- MA1_00495: hypothetical protein [K03201]
- MA1_00500: hypothetical protein [K03201]
- MA1_00505: hypothetical protein [K03201]
- MA1_00510: hypothetical protein [K03201]
- MA1_00515: hypothetical protein [K03201]
- MA1_01390: VirB8 [K03203]
- MA1_01400: hypothetical protein [K03203]
- MA1_01410: VIRB10 protein (virB10) [K03195]
- MA1_00490: type IV secretion system ATPase VirB4 [K03199; EC 7.4.2.8]
- MA1_03795: VIRB4 protein precursor (virB4) [K03199; EC 7.4.2.8]
- MA1_01415: type IV secretion system ATPase VirB11 [K03196; EC 7.4.2.8]
- MA1_01420: type IV secretion system component VirD4 [K03205; EC 7.4.2.8]
